beta-alanine biosynthesis II in an organism or community that the file does not name
Subsystem of GCA_030296915.1 (dienerlab/2026_strain_course), a genome-scale metabolic model of an organism or community that the file does not name. It holds 7 reactions and 4 genes.

reaction | equation | compartment | EC | gene rule | PMID
Propanoyl-CoA:(acceptor) 2,3-oxidoreductase | 2 H+ + Propionyl-CoA + FAD => Acrylyl-CoA + FADH2 | cytosol | 1.3.8.1 | AP028031_1_1640 or AP028031_1_378 or AP028031_1_476 | -
3-Hydroxypropionyl-CoA hydro-lyase | 3-Hydroxypropanoyl-CoA <=> H2O + Acrylyl-CoA | cytosol | 4.2.1.116 | - | -
Butanoyl-CoA:oxygen 2-oxidoreductase | FADH2 + Crotonyl-CoA => H+ + FAD + Butyryl-CoA | cytosol | 1.3.8.1 | AP028031_1_1640 or AP028031_1_378 or AP028031_1_476 | -
3-hydroxypropanoate:NAD+ oxidoreductase | NAD + Hydracrylic acid <=> H+ + NADH + 3-Oxopropanoate | cytosol | 1.1.1.59 | AP028031_1_1497 | -
2-Methylpropanoyl-CoA:oxygen 2,3-oxidoreductase | O2 + 2 Isobutyryl-CoA => 2 H2O + 2 Methacrylyl-CoA | cytosol | 1.3.8.1 | AP028031_1_1640 or AP028031_1_378 or AP028031_1_476 | -
(S)-2-methylbutanoyl-CoA:oxygen 2,3-oxidoreductase | O2 + 2 2-Methylbutyryl-CoA => 2 H2O + 2 Tiglyl-CoA | cytosol | 1.3.8.1 | AP028031_1_1640 or AP028031_1_378 or AP028031_1_476 | -
Hexanoyl-CoA:(acceptor) 2,3-oxidoreductase | H+ + FAD + Hexanoyl-CoA <=> FADH2 + (2E)-Hexenoyl-CoA | cytosol | 1.3.8.1 | AP028031_1_1640 or AP028031_1_378 or AP028031_1_476 | -

Genes: AP028031_1_1640, AP028031_1_378, AP028031_1_476, AP028031_1_1497